One subsystem of EL (cumbof/muODE), a genome-scale metabolic model of an organism or community that the file does not name: 8 reactions and 5 genes.

reaction | equation | compartment | EC | gene rule | PMID
L-Asparagine amidohydrolase | H2O + L-Asparagine => NH3 + L-Aspartate | cytosol | 3.5.1.38, 3.5.1.1 | CP001726_1_757 | -
L-Aspartate ammonia-lyase | L-Aspartate => NH3 + Fumarate | cytosol | 3.5.1.38, 3.5.1.1 | CP001726_1_757 | -
D-Glutamine amidohydrolase | H2O + D-Glutamine => NH3 + D-Glutamate | cytosol | 3.5.1.38, 3.5.1.1 | CP001726_1_757 | -
glutamine synthetase, putative | NH3 + ATP + Undecaprenyl-diphospho-N-acetylmuramoyl-(N-acetylglucosamine)-L-alanyl-D-glutamyl-L-lysyl-D-alanyl-D-alanine => H+ + ADP + Phosphate + Undecaprenyl-diphospho-N-acetylmuramoyl-(N-acetylglucosamine)-L-alanyl-D-glutaminyl-L-lysyl-D-alanyl-D-alanine | cytosol | 6.3.1.2 | CP001726_1_2012 or CP001726_1_374 | -
glutamine synthetase, putative | NH3 + ATP + Undecaprenyl-diphospho-N-acetylmuramoyl--N-acetylglucosamine-L-ala-D-glu-meso-2-6-diaminopimeloyl-D-ala-D-ala => H+ + ADP + Phosphate + Undecaprenyl-diphospho-N-acetylmuramoyl-(N-acetylglucosamine)-L-alanyl-D-glutaminyl-meso-2,6-diaminopimeloyl-D-alanyl-D-alanine | cytosol | 6.3.1.2 | CP001726_1_2012 or CP001726_1_374 | -
L-Glutamate:NADP+ oxidoreductase (deaminating) | H2O + NADP + L-Glutamate <=> H+ + NH3 + NADPH + 2-Oxoglutarate | cytosol | 1.4.1.4 | CP001726_1_2777 or CP001726_1_1798 | -
L-Glutamate:ammonia ligase (ADP-forming) | NH3 + ATP + L-Glutamate => H+ + ADP + Phosphate + L-Glutamine | cytosol | 6.3.1.2 | CP001726_1_2012 or CP001726_1_374 | -
L-Glutamine amidohydrolase | H2O + L-Glutamine => NH3 + L-Glutamate | cytosol | 3.5.1.38, 3.5.1.1 | CP001726_1_757 | -

Genes: CP001726_1_2777, CP001726_1_1798, CP001726_1_2012, CP001726_1_374, CP001726_1_757

Subsystem: ammonia assimilation cycle III